One subsystem of 272633.4 (emmamglass/ProbioticsAndWomensHealth), a genome-scale metabolic model of Malacoplasma penetrans HF-2: 7 reactions and 4 genes.
The model file names no subsystems; reactions are grouped by the subsystem or pathway that their identifiers have in BiGG, VMH, KEGG or MetaCyc, so a group may be only a fragment of its pathway.
The model names genes by KEGG entries, such as mpe:MYPE10210. These are probably homologs, not this organism's own genes.

1. ATP:pantothenate 4'-phosphotransferase, EC 2.7.1.33
   PAN + ATP ⇌ 4-phosphopantothenate + ADP + H+  (cytosol)
   Genes: mpe:MYPE10210

2. ATP:pantothenate 4'-phosphotransferase, EC 2.7.1.33
   N-Pantothenoylcysteine + ATP ⇌ (R)-4'-Phosphopantothenoyl-L-cysteine + ADP + H+  (cytosol)
   Genes: mpe:MYPE10210

3. CoA:apo-[acyl-carrier-protein] pantetheinephosphotransferase, EC 2.7.8.-, 2.7.8.7
   apo-ACP + CoA ⇌ ACP + Adenosine 3-5-bisphosphate  (cytosol)
   Genes: mpe:MYPE350

4. N-((R)-Pantothenoyl)-L-cysteine carboxy-lyase, EC 4.1.1.30
   N-Pantothenoylcysteine + H+ → CO2 + Pantetheine  (cytosol)

5. ATP:pantothenate 4'-phosphotransferase, EC 2.7.1.33, 2.7.1.34
   Pantetheine + ATP ⇌ Phosphopantetheine + ADP + H+  (cytosol)
   Genes: mpe:MYPE10210

6. Pantetheine-Phosphate Adenylyltransferase, EC 2.7.7.3
   ATP + Phosphopantetheine → PPi + Dephospho-CoA  (cytosol)
   Genes: mpe:MYPE9650

7. Dephospho-Coa Kinase, EC 2.7.1.24
   Dephospho-CoA + ATP → ADP + CoA + H+  (cytosol)
   Genes: mpe:MYPE2010

Genes: mpe:MYPE10210, mpe:MYPE2010, mpe:MYPE350, mpe:MYPE9650

Subsystem: Pantothenate and CoA biosynthesis